Cysteine and methionine metabolism in Parabacteroides goldsteinii
Subsystem of Parabacteroides_goldsteinii_strain_BFG_241 (FreilichLab/Supplementary_methanogenesis), a genome-scale metabolic model of Parabacteroides goldsteinii. It holds 14 reactions and 18 genes.
The model file names no subsystems; reactions are grouped by the subsystem or pathway that their identifiers have in BiGG, VMH, KEGG or MetaCyc, so a group may be only a fragment of its pathway.

1. 3-sulfolactate bisulfite-lyase, EC 4.4.1.24
   3-Sulfolactate ⇌ Sulfite + Pyruvate  (cytosol_0)
   Genes: fig_6666666_927559_peg_3473

2. 3-Mercaptopyruvate:cyanide sulfurtransferase, EC 2.8.1.2
   Mercaptopyruvate + Sulfite ⇌ H2S2O3 + H+ + Pyruvate  (cytosol_0)
   Genes: fig_6666666_927559_peg_3016

3. O acetyl L homoserine acetate lyase L homocysteine forming
   H2S2O3 + O-Acetyl-L-homoserine + trdrd → Homocysteine + trdox + Acetate + Sulfite  (cytosol_0)
   Genes: fig_6666666_927559_peg_2455 or fig_6666666_927559_peg_1171 or fig_6666666_927559_peg_3490

4. S-Adenosyl-L-homocysteine hydrolase, EC 3.3.1.1
   H2O + S-Adenosyl-homocysteine ⇌ Homocysteine + Adenosine  (cytosol_0)
   Genes: fig_6666666_927559_peg_4286

5. 5-Methyltetrahydrofolate:L-homocysteine S-methyltransferase, EC 2.1.1.13
   Homocysteine + 5-Methyltetrahydrofolate ⇌ Tetrahydrofolate + L-Methionine  (cytosol_0)
   Genes: fig_6666666_927559_peg_4918 or fig_6666666_927559_peg_3241 or fig_6666666_927559_peg_3127 or fig_6666666_927559_peg_3402

6. ATP L methionine S adenosyltransferase, EC 2.5.1.6
   H2O + ATP + L-Methionine → Phosphate + S-Adenosyl-L-methionine + PPi  (cytosol_0)
   Genes: fig_6666666_927559_peg_5600

7. Succinyl-CoA:L-homoserine O-succinyltransferase, EC 2.3.1.46
   Succinyl-CoA + L-Homoserine → O-Succinyl-L-homoserine + CoA  (cytosol_0)
   Genes: fig_6666666_927559_peg_487

8. O4 succinyl L homoserine hydrogen sulfide S 3 amino 3 carboxypropyltransferase, EC 2.5.1.-, 2.5.1.48
   O-Succinyl-L-homoserine + H2S → Homocysteine + H+ + Succinate  (cytosol_0)
   Genes: fig_6666666_927559_peg_2455 or fig_6666666_927559_peg_1171 or fig_6666666_927559_peg_3490

9. Reaction Added from: gene association: original name:L-Serine hydro-lyase added from:Bacteroides_SEED_model, EC 4.3.1.17
   L-Serine → H2O + Dehydroalanine  (cytosol_0)

10. Reaction Added from: gene association: original name:3-Sulfino-L-alanine 4-carboxy-lyase added from:Bacteroides_SEED_model, EC 4.1.1.12
   H+ + 3-Sulfinoalanine → L-Alanine + Sulfur dioxide  (cytosol_0)

11. acetyl CoA L serine O acetyltransferase, EC 2.3.1.30
   L-Serine + Acetyl-CoA → O-Acetyl-L-serine + CoA  (cytosol_0)
   Genes: fig_6666666_927559_peg_1773 or fig_6666666_927559_peg_687 or fig_6666666_927559_peg_4734

12. O3 acetyl L serine hydrogen sulfide 2 amino 2 carboxyethyltransferase, EC 2.5.1.47, 2.5.1.65
   O-Acetyl-L-serine + H2S → L-Cysteine + H+ + Acetate  (cytosol_0)
   Genes: fig_6666666_927559_peg_2449

13. L Cysteine hydrogen sulfide lyase deaminating pyruvate forming, EC 4.1.99.1, 4.4.1.1, 4.4.1.28
   L-Cysteine + H2O → NH3 + H2S + Pyruvate  (cytosol_0)
   Genes: fig_6666666_927559_peg_3284 or fig_6666666_927559_peg_4202

14. O acetyl L homoserine hydrogen sulfide S 3 amino 3 carboxypropyltransferase, EC 2.5.1.49, 4.2.99.10
   O-Acetyl-L-homoserine + H2S → Homocysteine + H+ + Acetate  (cytosol_0)
   Genes: fig_6666666_927559_peg_2455 or fig_6666666_927559_peg_1171 or fig_6666666_927559_peg_3490

Genes: fig_6666666_927559_peg_2449, fig_6666666_927559_peg_3473, fig_6666666_927559_peg_487, fig_6666666_927559_peg_2455, fig_6666666_927559_peg_1171, fig_6666666_927559_peg_3490, fig_6666666_927559_peg_3016, fig_6666666_927559_peg_5600, fig_6666666_927559_peg_3284, fig_6666666_927559_peg_4202, fig_6666666_927559_peg_4286, fig_6666666_927559_peg_1773, fig_6666666_927559_peg_687, fig_6666666_927559_peg_4734, fig_6666666_927559_peg_4918, fig_6666666_927559_peg_3241, fig_6666666_927559_peg_3127, fig_6666666_927559_peg_3402